E_coli_HM605 (behzadk/ParaGEM): Citric Acid Cycle
Organism: an organism or community that the file does not name
16 reactions and 33 genes.
The model file names no subsystems; reactions are grouped by the subsystem or pathway that their identifiers have in BiGG, VMH, KEGG or MetaCyc, so a group may be only a fragment of its pathway.

- Coenzyme A + S Succinyldihydrolipoamide → Succinyl-CoA + Dihydrolipoamide in the cytosol. Oxoglutarate dehydrogenase (dihydrolipoamide S-succinyltransferase) (EC 2.3.1.61), encoded by EIL81399_1.
- ATP + Coenzyme A + Succinate ⇌ ADP + Phosphate + Succinyl-CoA in the cytosol. Succinyl-CoA synthetase (ADP-forming) (EC 6.2.1.5), encoded by (EIL75954_1 and EIL75955_1) or (EIL81396_1 and EIL81397_1).
- 2-Demethylmenaquinol 8 + Fumarate → 2-Demethylmenaquinone 8 + Succinate in the cytosol. Fumarate reductase (EC 1.3.99.1), encoded by EIL81801_1 and EIL81802_1 and EIL81803_1 and EIL81804_1.
- Fumarate + H2O ⇌ L-Malate in the cytosol. Fumarase (EC 4.2.1.2), encoded by EIL72838_1 or EIL72839_1 or EIL81480_1.
- L-Malate + Nicotinamide adenine dinucleotide ⇌ H+ + Nicotinamide adenine dinucleotide - reduced + Oxaloacetate in the cytosol. Malate dehydrogenase (EC 1.1.1.37), encoded by EIL73577_1 or EIL76274_1.
- Acetyl-CoA + H2O + Oxaloacetate → Citrate + Coenzyme A + H+ in the cytosol. Citrate synthase (EC 2.3.3.3), encoded by EIL75780_1.
- Citrate ⇌ Isocitrate in the cytosol. Aconitase (EC 4.2.1.3), encoded by EIL74263_1 or EIL76096_1 or EIL82557_1.
- Cis-Aconitate + H2O ⇌ Isocitrate in the cytosol. Aconitase (half-reaction B, Isocitrate hydro-lyase) (EC 4.2.1.3), encoded by EIL74263_1 or EIL76096_1 or EIL82557_1.
- Isocitrate + Nicotinamide adenine dinucleotide phosphate ⇌ 2-Oxoglutarate + CO2 + Nicotinamide adenine dinucleotide phosphate - reduced in the cytosol. Isocitrate dehydrogenase (NADP) (EC 1.1.1.42), encoded by EIL77197_1.
- 2-Oxoglutarate + Coenzyme A + Nicotinamide adenine dinucleotide → CO2 + Nicotinamide adenine dinucleotide - reduced + Succinyl-CoA in the cytosol. 2-Oxogluterate dehydrogenase (EC 2.3.1.61), encoded by (EIL74897_1 and EIL81399_1 and EIL81400_1) or (EIL75956_1 and EIL81400_1 and EIL82559_1) or (EIL81399_1 and EIL81400_1 and EIL82559_1).
- Citrate ⇌ Cis-Aconitate + H2O in the cytosol. Aconitase (half-reaction A, Citrate hydro-lyase) (EC 4.2.1.3), encoded by EIL74263_1 or EIL76096_1 or EIL82557_1.
- Citrate → Acetate + Oxaloacetate in the cytosol. Citrate lyase (EC 4.1.3.6), encoded by (EIL75746_1 and EIL75747_1 and EIL75748_1) or (EIL75746_1 and EIL75747_1 and EIL75748_1 and EIL75749_1).
- L-Malate + Ubiquinone-8 → Oxaloacetate + Ubiquinol-8 in the cytosol. Malate dehydrogenase (ubiquinone 8 as acceptor), encoded by EIL71626_1.
- L-Malate + Menaquinone 8 → Menaquinol 8 + Oxaloacetate in the cytosol. Malate dehydrogenase (menaquinone 8 as acceptor), encoded by EIL71626_1.
- Fumarate + Menaquinol 8 → Menaquinone 8 + Succinate in the cytosol. Fumarate reductase, encoded by EIL81801_1 and EIL81802_1 and EIL81803_1 and EIL81804_1.
- Flavin adenine dinucleotide reduced + Fumarate → Flavin adenine dinucleotide oxidized + Succinate in the cytosol. Succinate dehydrogenase (EC 1.3.5.1), encoded by EIL81942_1 or (EIL75776_1 and EIL75777_1 and EIL75778_1 and EIL75779_1).

Genes: EIL74263_1, EIL76096_1, EIL82557_1, EIL81399_1, EIL74897_1, EIL81400_1, EIL75956_1, EIL82559_1, EIL75746_1, EIL75747_1, EIL75748_1, EIL75749_1, EIL75780_1, EIL81801_1, EIL81802_1, EIL81803_1, EIL81804_1, EIL72838_1, EIL72839_1, EIL81480_1, EIL77197_1, EIL73577_1, EIL76274_1, EIL71626_1, EIL81942_1, EIL75776_1, EIL75777_1, EIL75778_1, EIL75779_1, EIL75954_1, EIL75955_1, EIL81396_1, EIL81397_1